Staphylococcus_epidermidis (RamanLab/Metabolic-Modelling-of-the-ISS-Microbiome): Fructose and mannose metabolism
Organism: Staphylococcus epidermidis
3 reactions and 4 genes.
The model file names no subsystems; reactions are grouped by the subsystem or pathway that their identifiers have in BiGG, VMH, KEGG or MetaCyc, so a group may be only a fragment of its pathway.

1. ATP:D-fructose-1-phosphate 6-phosphotransferase, EC 2.7.1.56
   ATP + D-fructose-1-phosphate <-> ADP + H+ + D-fructose-1,6-bisphosphate  (cytosol)
   Genes: SE0471 and SE1785
   Rhea 14214, 14216; KEGG R02071; MetaNetX MNXR139082, MNXR99652

2. D-Fructose 1-phosphate D-glyceraldehyde-3-phosphate-lyase, EC 4.1.2.13
   D-fructose-1-phosphate <-> Glycerone-phosphate + D-Glyceraldehyde  (cytosol)
   Genes: SE1723
   Rhea 30852, 30854; KEGG R02568; MetaNetX MNXR140842, MNXR99460

3. D-Mannose 6-phosphate 1,6-phosphomutase, EC 5.4.2.8
   D-mannose-6-phosphate <-> D-Mannose1-phosphate  (cytosol)
   Genes: SE2042
   Rhea 11143; KEGG R01818; MetaNetX MNXR101729, MNXR138640